Sulfur cycle - Desulfonema limicola
KEGG pathway dli01320
Organism: Desulfonema limicola (Prokaryotes > Bacteria > Thermodesulfobacteriota > Desulfonema)
Derived from the reference map by orthology, which does not show that the pathway is active here.
Class: Pathway map

Sulfur is one of the six most common chemical elements CHNOPS that constitute living organisms. This map shows a biogeochemical cycle of sulfur compounds and how different microorganisms are responsible for chemical transformations under different environments including atmospheric, hydrospheric and lithospheric environments. Details of chemical reactions and responsible enzymes are shown in map00920 for Sulfur metabolism. Here chemical transformations are represented by KEGG modules, including sulfur reduction from elemental sulfur to hydrogen sulfide by sulfur-reducing bacteria and archaea, sulfide oxidation from hydrogen sulfide to elemental sulfur by sulfur-oxidizing phototrophs, sulfur oxidataion from thiosulfate to sulfate by sulfur-oxidizing chemotrophs, dissimilatory sulfate reduction by sulfate-reducing bacteria and archaea, and assimilatory sulfate reduction by both prokaryotes and eukaryotes excluding animals.

## Dissimilatory sulfate reduction, sulfate => H2S (module M00596, complete in this genome)
(1) Sulfate => Adenylyl sulfate. ATP + Sulfate <=> Diphosphate + Adenylyl sulfate (R00529, EC 2.7.7.4). Catalysed by sulfate adenylyltransferase: cysC (dnl_19150), sat (dnl_63560).
(2) Adenylyl sulfate => Sulfite. AMP + Sulfite + FAD <=> Adenylyl sulfate + FADH2 (R08553, EC 1.8.99.2). Catalysed by adenylylsulfate reductase, subunit A: aprA (dnl_16920); adenylylsulfate reductase, subunit B: aprB (dnl_16910).
(3) Sulfite => Protein-trisulfide. Protein-trisulfide + NAD+ + 3 H2O <=> Protein dithiol + Sulfite + NADH + H+ (R00861, EC 1.8.1.22). Catalysed by dissimilatory sulfite reductase alpha subunit: dsrA (dnl_18160); dissimilatory sulfite reductase beta subunit: dsrB (dnl_18170).
(4) Protein-trisulfide => Hydrogen sulfide. Hydrogen sulfide + Protein dithiol + 2 p-Benzoquinone <=> Protein-trisulfide + 2 Hydroquinone (R13227, EC 1.8.5.10). Catalysed by [DsrC]-trisulfide reductase subunit M: dsrM (dnl_60810); [DsrC]-trisulfide reductase subunit K: dsrK (dnl_60820); [DsrC]-trisulfide reductase subunit J: dsrJ (dnl_60830); [DsrC]-trisulfide reductase subunit O: dsrO (dnl_60840); [DsrC]-trisulfide reductase subunit P: dsrP (dnl_60850).

## Further reactions
- 3'-Phosphoadenylyl sulfate => Sulfite. Thioredoxin + 3'-Phosphoadenylyl sulfate <=> Thioredoxin disulfide + Sulfite + Adenosine 3',5'-bisphosphate (R02021, EC 1.8.4.8). Catalysed by phosphoadenosine phosphosulfate reductase: dnl_12910.
- Hydrogen sulfide => L-Cysteine. O-Acetyl-L-serine + Hydrogen sulfide <=> L-Cysteine + Acetate (R00897, EC 2.5.1.47). Catalysed by cysteine synthase: cysK (dnl_18750).
- Links Hydrogen sulfide and Sulfur. Hydrogen sulfide + NAD+ <=> Sulfur + NADH + H+ (R10419, EC 1.8.1.18). Catalysed by CoA-dependent NAD(P)H sulfur oxidoreductase: dnl_15590.
- Links Hydrogen sulfide and Sulfur. Hydrogen sulfide + NADP+ <=> Sulfur + NADPH + H+ (R10438, EC 1.8.1.18). Catalysed by CoA-dependent NAD(P)H sulfur oxidoreductase: dnl_15590.
- Links Tetrathionate and Thiosulfate. Tetrathionate + 2 e- <=> 2 Thiosulfate (R10150). Catalysed by tetrathionate reductase subunit B: dnl_41420.

## Modules complete in this genome
- Cysteine biosynthesis, serine => cysteine (M00021)
- Dissimilatory sulfate reduction, sulfate => H2S (M00596)
- Sulfur reduction, sulfur => sulfide (M00986)
